One subsystem of The Consensus Genome-Scale Metabolic Model of Yeast (hongzhonglu/digital_cell_course), a genome-scale metabolic model of Saccharomyces cerevisiae S288C: 21 reactions and 9 genes.

reaction | equation | compartment | EC | gene rule | PMID
acetyl-CoA carboxylase, reaction | acetyl-CoA + ATP + bicarbonate => ADP + H+ + malonyl-CoA + phosphate | cytoplasm | 6.3.4.14 | BPL1 and ACC1 | -
fatty-acyl-CoA synthase (n-C16:0CoA) | acetyl-CoA + 21 H+ + 7 malonyl-CoA + 14 NADPH => 7 CO2 + 7 CoA + 7 H2O + 14 NADP(+) + palmitoyl-CoA | cytoplasm | 2.3.1.86 | FAS1 and FAS2 | 22345606
fatty-acyl-CoA synthase (n-C18:0CoA) | acetyl-CoA + 24 H+ + 8 malonyl-CoA + 16 NADPH => 8 CO2 + 8 CoA + 8 H2O + 16 NADP(+) + stearoyl-CoA | cytoplasm | 2.3.1.86 | FAS1 and FAS2 | 22345606
fatty-acid--CoA ligase (tetradecanoate), ER membrane | CoA + ATP + myristate <=> myristoyl-CoA + AMP + diphosphate | endoplasmic reticulum membrane | 6.2.1.3 | FAA4 or FAA1 | 22345606
fatty-acid--CoA ligase (hexadecanoate), ER membrane | CoA + ATP + palmitate <=> palmitoyl-CoA + AMP + diphosphate | endoplasmic reticulum membrane | 6.2.1.3 | FAA4 or FAA1 | 22345606
fatty-acid--CoA ligase (hexadecenoate), ER membrane | CoA + ATP + palmitoleate <=> palmitoleoyl-CoA(4-) + AMP + diphosphate | endoplasmic reticulum membrane | 6.2.1.3 | FAA4 or FAA1 | 22345606
fatty-acid--CoA ligase (octadecanoate), ER membrane | CoA + ATP + stearate <=> stearoyl-CoA + AMP + diphosphate | endoplasmic reticulum membrane | 6.2.1.3 | FAA4 or FAA1 | 22345606
fatty-acid--CoA ligase (octadecenoate), ER membrane | CoA + ATP + oleate <=> oleoyl-CoA + AMP + diphosphate | endoplasmic reticulum membrane | 6.2.1.3 | FAA4 or FAA1 | 22345606
fatty-acid--CoA ligase (tetradecanoate), lipid particle | CoA + ATP + myristate <=> diphosphate + AMP + myristoyl-CoA | lipid particle | 6.2.1.3 | FAA4 or FAA1 | 22345606
fatty-acid--CoA ligase (hexadecanoate), lipid particle | CoA + ATP + palmitate <=> diphosphate + AMP + palmitoyl-CoA | lipid particle | 6.2.1.3 | FAA4 or FAA1 | 22345606
fatty-acid--CoA ligase (hexadecenoate), lipid particle | CoA + ATP + palmitoleate <=> diphosphate + AMP + palmitoleoyl-CoA(4-) | lipid particle | 6.2.1.3 | FAA4 or FAA1 | 22345606
fatty-acid--CoA ligase (octadecanoate), lipid particle | CoA + ATP + stearate <=> diphosphate + AMP + stearoyl-CoA | lipid particle | 6.2.1.3 | FAA4 or FAA1 | 22345606
fatty-acid--CoA ligase (octadecenoate), lipid particle | CoA + ATP + oleate <=> diphosphate + AMP + oleoyl-CoA | lipid particle | 6.2.1.3 | FAA4 or FAA1 | 22345606
fatty-acid--CoA ligase (octadecanoate), peroxisome | ATP + CoA + stearate <=> AMP + diphosphate + stearoyl-CoA | peroxisome | 6.2.1.3 | FAA2 | 22345606
fatty-acid--CoA ligase (behenate), ER membrane | CoA + ATP + behenate <=> docosanoyl-CoA + AMP + diphosphate | endoplasmic reticulum membrane | - | FAT1 | 22345606
fatty-acid--CoA ligase (lignoceric acid), ER membrane | CoA + ATP + lignoceric acid <=> tetracosanoyl-CoA + AMP + diphosphate | endoplasmic reticulum membrane | - | FAT1 | 22345606
fatty-acid--CoA ligase (cerotic acid), ER membrane | CoA + ATP + cerotic acid <=> hexacosanoyl-CoA + AMP + diphosphate | endoplasmic reticulum membrane | - | FAT1 | 22345606
fatty-acid--CoA ligase (behenate), lipid particle | CoA + ATP + behenate <=> diphosphate + AMP + docosanoyl-CoA | lipid particle | - | FAT1 | 22345606
fatty-acid--CoA ligase (lignoceric acid), lipid particle | CoA + ATP + lignoceric acid <=> diphosphate + AMP + tetracosanoyl-CoA | lipid particle | - | FAT1 | 22345606
fatty-acid--CoA ligase (cerotic acid), lipid particle | CoA + ATP + cerotic acid <=> diphosphate + AMP + hexacosanoyl-CoA | lipid particle | - | FAT1 | 22345606
long-chain-fatty-acid---CoA ligase | ATP + CoA + (9Z,12Z)-octadecadienoate => AMP + diphosphate + trans-2,cis-9-octadecadienoyl-CoA | cytoplasm | 6.2.1.3 | FAA1 or FAA2 or FAA4 or FAA3 | -

Subsystem: Fatty acid biosynthesis